Saccharomyces_cerevisiae_(baker's_yeast)_SEED_model (yw595/SEED): Glycerophospholipid metabolism
Organism: Saccharomyces cerevisiae
7 reactions and 6 genes.
The model file names no subsystems; reactions are grouped by the subsystem or pathway that their identifiers have in BiGG, VMH, KEGG or MetaCyc, so a group may be only a fragment of its pathway.

reaction | equation | compartment | EC | gene rule | PMID
rxn00616: sn-Glycerol-3-phosphate:(acceptor) 2-oxidoreductase | FAD + Glycerol-3-phosphate ⇌ Glycerone-phosphate + FADH2 | cytosol | 1.1.99.5 | GUT2 | -
rxn00611: sn-Glycerol-3-phosphate:NAD+ 2-oxidoreductase | NAD + Glycerol-3-phosphate ⇌ NADH + H+ + Glycerone-phosphate | cytosol | 1.1.1.8 | GPD2 | -
rxn00611: sn-Glycerol-3-phosphate:NAD+ 2-oxidoreductase | NAD + Glycerol-3-phosphate ⇌ NADH + H+ + Glycerone-phosphate | cytosol | 1.1.1.8 | GPD2 | -
rxn01071: ATP:ethanolamine O-phosphotransferase | ATP + Aminoethanol ⇌ ADP + Phosphoethanolamine | cytosol | 2.7.1.82 | EKI1 | -
rxn01479: CTP:ethanolamine-phosphate cytidylyltransferase | CTP + Phosphoethanolamine ⇌ PPi + CDPethanolamine | cytosol | 2.7.7.14 | ECT1 | -
rxn00751: ATP:choline phosphotransferase | ATP + Choline ⇌ ADP + Phosphocholine | cytosol | 2.7.1.32 | CKI1 | -
rxn01380: CTP:choline-phosphate cytidylyltransferase | CTP + Phosphocholine ⇌ PPi + CDPcholine | cytosol | 2.7.7.15 | PCT1 | -

Genes: GUT2, GPD2, ECT1, EKI1, CKI1, PCT1